Nicotinate and nicotinamide metabolism - Staphylococcus aureus subsp. aureus CN1 (CA-MRSA)
KEGG pathway saun00760
Organism: Staphylococcus aureus subsp. aureus CN1 (CA-MRSA) (Prokaryotes > Bacteria > Bacilli > Staphylococcus)
Derived from the reference map by orthology, which does not show that the pathway is active here.
Class: Metabolism > Metabolism of cofactors and vitamins

Reactions
  Nicotinate D-ribonucleotide <=> Deamino-NAD+. ATP + Nicotinate D-ribonucleotide <=> Diphosphate + Deamino-NAD+ (R03005, EC 2.7.7.18). Catalysed by nicotinate-nucleotide adenylyltransferase: SAKOR_01541.
  Deamino-NAD+ => NAD+. ATP + Deamino-NAD+ + Ammonia <=> AMP + Diphosphate + NAD+ (R00189, EC 6.3.1.5). Catalysed by NAD+ synthase: SAKOR_01875.
  Nicotinate D-ribonucleotide <=> Nicotinate. Nicotinate D-ribonucleotide + Diphosphate + ADP + Orthophosphate <=> Nicotinate + 5-Phospho-alpha-D-ribose 1-diphosphate + ATP + H2O + H+ (R01724, EC 6.3.4.21). Catalysed by nicotinate phosphoribosyltransferase: SAKOR_01876.
  Nicotinate D-ribonucleoside <=> Nicotinate. Nicotinate D-ribonucleoside + Orthophosphate <=> Nicotinate + alpha-D-Ribose 1-phosphate + H+ (R02295, EC 2.4.2.1). Catalysed by purine-nucleoside phosphorylase: SAKOR_00112, SAKOR_02106.
  Nicotinamide D-ribonucleotide <=> NAD+. ATP + Nicotinamide D-ribonucleotide <=> Diphosphate + NAD+ (R00137, EC 2.7.7.18). Catalysed by nicotinate-nucleotide adenylyltransferase: SAKOR_01541.
  NAD+ => NADP+. ATP + NAD+ <=> ADP + NADP+ (R00104, EC 2.7.1.23). Catalysed by NAD+ kinase: SAKOR_00923.
  NAD+ => Nicotinamide. NAD+ + Histone N6-acetyl-L-lysine + H2O <=> Nicotinamide + Histone-L-lysine + O-Acetyl-ADP-ribose + H+ (R10633, EC 2.3.1.286). Catalysed by NAD-dependent protein deacetylase/lipoamidase: SAKOR_02165.
  NAD+ => Nicotinamide. NAD+ + Protein N6-acetyl-L-lysine + H2O <=> Nicotinamide + Protein lysine + O-Acetyl-ADP-ribose + H+ (R10634, EC 2.3.1.286). Catalysed by NAD-dependent protein deacetylase/lipoamidase: SAKOR_02165.
  Nicotinamide-beta-riboside <=> Nicotinamide. Nicotinamide-beta-riboside + Orthophosphate <=> Nicotinamide + alpha-D-Ribose 1-phosphate (R02294, EC 2.4.2.1). Catalysed by purine-nucleoside phosphorylase: SAKOR_00112, SAKOR_02106.
